Terpenoid backbone biosynthesis in Lactobacillus sp. wkB8
Subsystem of Lactobacillus sp. wkB8 (Tjmoutinho/Lactobacillus), a genome-scale metabolic model of Lactobacillus sp. wkB8. It holds 9 reactions and 9 genes.
The model file names no subsystems; reactions are grouped by the subsystem or pathway that their identifiers have in BiGG, VMH, KEGG or MetaCyc, so a group may be only a fragment of its pathway.

1. ATP:(R)-mevalonate 5-phosphotransferase (rxn01607_c), EC 2.7.1.36
   ATP + Mevalonic acid <=> ADP + H+ + 5-phosphomevalonate  (cytosol)
   Genes: 1545702_._3_._peg_._908 or 1545702_._3_._peg_._1403

2. ATP:(R)-5-phosphomevalonate phosphotransferase (rxn02322_c), EC 2.7.4.2
   ATP + H+ + 5-phosphomevalonate <=> ADP + 5-diphosphomevalonate  (cytosol)
   Genes: 1545702_._3_._peg_._910

3. ATP:(R)-5-diphosphomevalonate carboxy-lyase (adding ATP; isopentenyl-diphosphate-forming) (rxn00829_c), EC 4.1.1.33
   ATP + 5-diphosphomevalonate => ADP + Phosphate + CO2 + Isopentenyldiphosphate  (cytosol)
   Genes: 1545702_._3_._peg_._909

4. trans,trans-Farnesyl-diphosphate:isopentenyl-diphosphate farnesyltranstransferase (rxn01486_c), EC 2.5.1.29
   Isopentenyldiphosphate + Farnesyldiphosphate => PPi + H+ + Geranylgeranyl diphosphate  (cytosol)
   Genes: 1545702_._3_._peg_._227

5. Isopentenyl-diphosphate delta3-delta2-isomerase (rxn00830_c), EC 5.3.3.2
   Isopentenyldiphosphate <=> DMAPP  (cytosol)
   Genes: 1545702_._3_._peg_._911

6. Dimethylallyl-diphosphate:isopentenyl-diphosphate (rxn01213_c), EC 2.5.1.1
   Isopentenyldiphosphate + DMAPP => PPi + H+ + Geranyldiphosphate  (cytosol)
   Genes: 1545702_._3_._peg_._1106

7. Geranyl-diphosphate:isopentenyl-diphosphate geranyltrans-transferase (rxn01466_c), EC 2.5.1.10
   Isopentenyldiphosphate + Geranyldiphosphate => PPi + H+ + Farnesyldiphosphate  (cytosol)
   Genes: 1545702_._3_._peg_._1106 or 1545702_._3_._peg_._1106

8. Undecaprenyl diphosphate synthase (rxn09345_c), EC 2.5.1.31
   8 Isopentenyldiphosphate + Farnesyldiphosphate <=> 8 PPi + 8 H+ + Bactoprenyl diphosphate  (cytosol)
   Genes: 1545702_._3_._peg_._1042

9. (R)-Mevalonate:NAD+ oxidoreductase (CoA-acetylating) (rxn01500_c), EC 1.1.1.88
   2 NAD + CoA + Mevalonic acid <=> 2 NADH + 2 H+ + HMG-CoA  (cytosol)
   Genes: 1545702_._3_._peg_._571

Genes: 1545702_._3_._peg_._227, 1545702_._3_._peg_._911, 1545702_._3_._peg_._909, 1545702_._3_._peg_._908, 1545702_._3_._peg_._1403, 1545702_._3_._peg_._571, 1545702_._3_._peg_._1106, 1545702_._3_._peg_._910, 1545702_._3_._peg_._1042